One subsystem of AGORA2 Escherichia coli DEC4C, a genome-scale metabolic model of Escherichia coli DEC4C, version 2.01: 20 reactions and 25 genes.

1. L-aspartate oxidase, EC 1.4.3.16
   L-aspartate + Water + O2 -> Hydrogen peroxide + Ammonium + Oxaloacetate  (cytosol)
   Genes: WP_001094279.1 or BC28_RS10500
   MetaNetX MNXR81763

2. L-aspartate oxidase, EC 1.4.3.16
   L-aspartate + Fumarate -> proton + Iminoaspartate + Succinate  (cytosol)

3. quinolinate synthase, EC 4.1.99.-
   Dihydroxyacetone phosphate + Iminoaspartate -> 2 Water + hydrogenphosphate + quinolinate(2-)  (cytosol)
   Genes: BC28_RS22005
   MetaNetX MNXR84092

4. Nicotinate-Nucleotide Diphosphorylase (Carboxylating), EC 2.4.2.19
   2 proton + 5-Phospho-alpha-D-ribose 1-diphosphate + quinolinate(2-) -> Carbon dioxide + Nicotinate D-ribonucleotide + Diphosphate  (cytosol)
   Genes: BC28_RS00550 or WP_001291990.1
   Rhea 12736; KEGG R03348; MetaNetX MNXR101980

5. Nicotinate-Nucleotide Adenylyltransferase, EC 2.7.7.1, 2.7.7.18
   ATP + proton + Nicotinate D-ribonucleotide -> Deamino-NAD+ + Diphosphate  (cytosol)
   Genes: BC28_RS22535 or BC28_RS22535
   Rhea 22863; KEGG R03005; MetaNetX MNXR101978

6. NAD synthase (nh3), EC 6.3.1.5, 6.3.5.1
   ATP + Deamino-NAD+ + Ammonium -> AMP + proton + Nicotinamide adenine dinucleotide + Diphosphate  (cytosol)
   Genes: BC28_RS14970 or WP_000970087.1
   Rhea 21191; KEGG R00189; MetaNetX MNXR101897

7. NAD Synthase (Glutamine-Hydrolysing), EC 6.3.5.1
   ATP + Deamino-NAD+ + L-glutamine + Water -> AMP + L-glutamate + proton + Nicotinamide adenine dinucleotide + Diphosphate  (cytosol)
   Genes: WP_000970087.1
   Rhea 24387; KEGG R00257; MetaNetX MNXR97678

8. Nicotinate-nucleotide dimethylbenzimidazole phosphoribosyltransferase, EC 2.4.2.21
   5,6-Dimethylbenzimidazole + Nicotinate D-ribonucleotide -> N1-(5-Phospho-alpha-D-ribosyl)-5,6-dimethylbenzimidazole + proton + Nicotinate  (cytosol)
   Genes: BC28_RS13410 or WP_001193830.1
   MetaNetX MNXR3837

9. NAPRTase, EC 2.4.2.11
   proton + Nicotinate + 5-Phospho-alpha-D-ribose 1-diphosphate -> Nicotinate D-ribonucleotide + Diphosphate  (cytosol)
   Genes: BC28_RS20870 or WP_001301736.1
   MetaNetX MNXR101910

10. Nicotinate D-Ribonucleotide Phosphohydrolase, EC 3.1.3.-, 3.1.3.5
   Water + Nicotinate D-ribonucleotide -> Nicotinate D-ribonucleoside + hydrogenphosphate  (cytosol)
   Genes: BC28_RS23130
   Rhea 30938; KEGG R03346; MetaNetX MNXR102027

11. nucleotide phosphatase, EC 2.4.2.1
   proton + Nicotinate + alpha-D-Ribose 1-phosphate <-> Nicotinate D-ribonucleoside + hydrogenphosphate  (cytosol)
   Genes: BC28_RS01145 or WP_000224877.1
   MetaNetX MNXR3856

12. L-aspartate oxidase, EC 1.4.3.16
   L-aspartate + O2 -> Hydrogen peroxide + proton + Iminoaspartate  (cytosol)
   Genes: WP_001094279.1 or BC28_RS10500
   MetaNetX MNXR81767

13. NAD Kinase, EC 2.7.1.23
   ATP + Nicotinamide adenine dinucleotide -> ADP + proton + Nicotinamide adenine dinucleotide phosphate  (cytosol)
   Genes: BC28_RS05715
   Rhea 18632; KEGG R00104; MetaNetX MNXR101882

14. NAD kinase (dTTP), EC 2.7.1.23
   dTTP + Nicotinamide adenine dinucleotide -> dTDP + proton + Nicotinamide adenine dinucleotide phosphate  (cytosol)
   Genes: BC28_RS05715
   MetaNetX MNXR94325

15. NADP phosphatase, EC 3.1.3.-, 3.1.3.1, 3.1.3.2
   Water + Nicotinamide adenine dinucleotide phosphate -> Nicotinamide adenine dinucleotide + hydrogenphosphate  (cytosol)
   Genes: WP_001302045.1

16. nicotinamide-nucleotide adenylyltransferase, EC 2.7.7.1, 2.7.7.18
   ATP + proton + NMN -> Nicotinamide adenine dinucleotide + Diphosphate  (cytosol)
   Genes: BC28_RS01120 or BC28_RS22535
   Rhea 21363; KEGG R00137; MetaNetX MNXR95841

17. NMN phosphatase, EC 3.1.3.2
   ADP + proton + NMN -> ATP + N-Ribosylnicotinamide  (cytosol)
   Genes: BC28_RS01120 or BC28_RS00955
   MetaNetX MNXR4644

18. Purine-Nucleoside Phosphorylase, EC 2.4.2.-, 2.4.2.1
   hydrogenphosphate + N-Ribosylnicotinamide <-> proton + Nicotinamide + alpha-D-Ribose 1-phosphate  (cytosol)
   Genes: BC28_RS01145 or WP_000224877.1
   KEGG R02294; MetaNetX MNXR103048

19. nicotinamidase, EC 3.5.1.19
   Water + Nicotinamide -> Nicotinate + Ammonium  (cytosol)
   Genes: BC28_RS14825
   MetaNetX MNXR83458

20. NAD(P) transhydrogenase (B-specific), EC 1.6.1.1
   Nicotinamide adenine dinucleotide + Nicotinamide adenine dinucleotide phosphate - reduced <-> Nicotinamide adenine dinucleotide - reduced + Nicotinamide adenine dinucleotide phosphate  (cytosol)
   Genes: (BC28_RS03285 or WP_001120810.1) or BC28_RS15610 or (WP_000014036.1 or BC28_RS15615)
   MetaNetX MNXR3771

Genes: WP_001094279.1, BC28_RS10500, BC28_RS05715, WP_001302045.1, BC28_RS14970, WP_000970087.1, BC28_RS20870, WP_001301736.1, BC28_RS01120, BC28_RS22535, BC28_RS00955, BC28_RS14825, BC28_RS13410, WP_001193830.1, BC28_RS00550, WP_001291990.1, BC28_RS01145, WP_000224877.1, BC28_RS23130, BC28_RS22005, BC28_RS03285, WP_001120810.1, BC28_RS15610, WP_000014036.1, BC28_RS15615

Subsystem: NAD metabolism